One subsystem of The Consensus Genome-Scale Metabolic Model of Yeast (hongzhonglu/digital_cell_course), a genome-scale metabolic model of Saccharomyces cerevisiae S288C: 11 reactions and 54 genes.

1. ATP synthase, EC 3.6.3.14
   ADP [mitochondrion] + 3 H+ [cytoplasm] + phosphate [mitochondrion] -> ATP [mitochondrion] + 2 H+ [mitochondrion] + H2O [mitochondrion]
   Genes: ATP8 and ATP6 and OLI1 and ATP1 and ATP3 and ATP16 and ATP5 and ATP17 and ATP2 and ATP7 and ATP14 and ATP18 and ATP4 and ATP15 and TIM11 and ATP20 and ATP19
   Evidence: PMID 6223276, 10576729

2. inorganic diphosphatase, EC 3.6.1.1
   diphosphate + H2O -> H+ + 2 phosphate  (cytoplasm)
   Genes: IPP1
   Evidence: PMID 8224193

3. inorganic diphosphatase, EC 3.6.1.1
   diphosphate + H2O -> H+ + 2 phosphate  (mitochondrion)
   Genes: PPA2
   Evidence: PMID 1648084

4. NADH dehydrogenase, cytosolic/mitochondrial, EC 1.6.5.9
   H+ [cytoplasm] + NADH [cytoplasm] + ubiquinone-6 [mitochondrion] -> NAD [cytoplasm] + ubiquinol-6 [mitochondrion]
   Genes: NDE2 or NDE1
   Evidence: PMID 9733747

5. NADH:ubiquinone oxidoreductase, EC 1.6.5.9
   H+ + NADH + ubiquinone-6 -> NAD + ubiquinol-6  (mitochondrion)
   Genes: NDI1

6. polyphosphate phosphohydrolase, v, EC 3.6.1.10, 3.6.1.11
   H2O + polyphosphate <-> H+ + 2 phosphate  (vacuole)
   Genes: PPX1 or PPN1
   Note: Volatile esters and polyphosphate curation (PR #337)

7. polyphosphate phosphohydrolase, m, EC 3.6.1.10, 3.6.1.11
   H2O + polyphosphate <-> H+ + 2 phosphate  (mitochondrion)
   Genes: PPX1 or PPN1
   Note: Volatile esters and polyphosphate curation (PR #337)

8. polyphosphate phosphohydrolase, n, EC 3.6.1.10, 3.6.1.11
   H2O + polyphosphate <-> H+ + 2 phosphate  (nucleus)
   Genes: PPX1 or PPN1
   Note: Volatile esters and polyphosphate curation (PR #337)

9. ferrocytochrome-c:oxygen oxidoreductase, EC 1.9.3.1
   ferrocytochrome c [mitochondrion] + 1.266 H+ [mitochondrion] + 0.25 oxygen [mitochondrion] -> ferricytochrome c [mitochondrion] + 0.633 H+ [cytoplasm] + 0.5 H2O [mitochondrion]
   Genes: (COX1 and COX2 and COX3 and COX9 and CYC7 and COX4 and COX13 and COX6 and COX5B and COX12 and COX8 and COX7) or (COX1 and COX2 and COX3 and COX9 and CYC7 and COX4 and COX13 and COX6 and COX12 and COX8 and COX7 and COX5A) or (COX1 and COX2 and COX3 and COX9 and COX4 and COX13 and COX6 and COX5B and CYC1 and COX12 and COX8 and COX7) or (COX1 and COX2 and COX3 and COX9 and COX4 and COX13 and COX6 and CYC1 and COX12 and COX8 and COX7 and COX5A) or (COX1 and COX2 and COX3 and COX9 and COX23 and COX20 and COX18 and COX16 and COX11 and COX19)
   Evidence: PMID 21964735
   Note: MetaNetX ID curated (PR #220)

10. ubiquinol:ferricytochrome c reductase, EC 1.10.2.2
   2 ferricytochrome c [mitochondrion] + 1.266 H+ [mitochondrion] + ubiquinol-6 [mitochondrion] -> 2 ferrocytochrome c [mitochondrion] + 2.532 H+ [cytoplasm] + ubiquinone-6 [mitochondrion]
   Genes: (COB and COR1 and QCR7 and RIP1 and CYC7 and QCR6 and QCR9 and QCR10 and QCR8 and CYT1 and QCR2) or (COB and COR1 and QCR7 and RIP1 and QCR6 and QCR9 and QCR10 and QCR8 and CYC1 and CYT1 and QCR2)

11. thiosulfate:ferricytochrome-c oxidoreductase, EC 1.8.2.2
   2 ferricytochrome c [mitochondrion] + 2 thiosulfate [cytoplasm] <-> 2 ferrocytochrome c [mitochondrion] + tetrathionate [cytoplasm]
   Note: added after the Biolog update (PR #149); R00029;tetrathionate_S Source | MetaNetX ID curated (PR #220) | KEGG ID curated (PR #220) | model.S(2597,3743) curated (PR #222) | model.S(2598,3743) curated (PR #222)

Subsystem: Oxidative phosphorylation